Cysteine Metabolism in Kallipyga massiliensis ph2
Subsystem of EMBL GEMs Kallipyga massiliensis ph2, a genome-scale metabolic model of Kallipyga massiliensis ph2. It holds 9 reactions and 8 genes.
The model file names no subsystems; reactions are grouped by the subsystem or pathway that their identifiers have in BiGG, VMH, KEGG or MetaCyc, so a group may be only a fragment of its pathway.

1. Alanyl aminopeptidase (cys-gly), EC 3.4.13.18
   Cys-Gly + H2O -> L-Cysteine + Glycine  (cytosol)
   Genes: WP_019133433.1 or WP_019133650.1 or WP_019134031.1 or WP_081585165.1

2. Cysteine Desulfhydrase, EC 4.4.1.8
   L-Cysteine + H2O -> Hydrogen sulfide + Ammonium + Pyruvate  (cytosol)
   Genes: WP_019134769.1

3. Cysteine synthase, EC 2.5.1.65
   O-Acetyl-L-serine + Hydrogen sulfide -> Acetate + L-Cysteine + H+  (cytosol)

4. Sulfate adenyltransferase, EC 2.7.7.4
   ATP + GTP + H2O + Sulfate -> Adenosine 5'-phosphosulfate + GDP + Phosphate + Diphosphate  (cytosol)
   Genes: WP_019134110.1

5. Adenylyl-sulfate kinase, EC 2.7.1.25
   Adenosine 5'-phosphosulfate + ATP -> ADP + H+ + 3'-Phosphoadenylyl sulfate  (cytosol)

6. Phosphoadenylyl-sulfate reductase (glutaredoxin), EC 1.8.4.8
   Glutaredoxin (reduced) + 3'-Phosphoadenylyl sulfate -> Glutaredoxin (oxidized) + 2 H+ + Adenosine 3',5'-bisphosphate + Sulfite  (cytosol)
   Genes: WP_019133933.1

7. 3',5'-bisphosphate nucleotidase, EC 3.1.3.7
   H2O + Adenosine 3',5'-bisphosphate -> AMP + Phosphate  (cytosol)

8. Serine O-acetyltransferase, EC 2.3.1.30
   Acetyl-CoA + L-Serine <-> O-Acetyl-L-serine + CoA  (cytosol)

9. O-acetyl-L-serine sulfhydrylase, EC 2.5.1.47
   O-Acetyl-L-serine + Thiosulfate -> Acetate + S-Sulfo-L-cysteine  (cytosol)
   Genes: WP_019133961.1

Genes: WP_019133433.1, WP_019133650.1, WP_019134031.1, WP_081585165.1, WP_019134769.1, WP_019133933.1, WP_019134110.1, WP_019133961.1